Pathway: Nitrogen metabolism - Brachyspira pilosicoli P43/6/78
KEGG pathway bpip00910
Organism: Brachyspira pilosicoli P43/6/78 (Prokaryotes > Bacteria > Spirochaetota > Brachyspira)
Genes are placed on KEGG's reference pathway by orthology. The organism may not use every step.
Only part of this genome's gene assignments is listed here.
Class: Metabolism > Energy metabolism

The biological process of the nitrogen cycle is a complex interplay among different microorganisms catalyzing different reactions, where nitrogen is found in various oxidation states ranging from +5 in nitrate to -3 in ammonia. The core nitrogen cycle involves four reduction pathways and two oxidation pathways. Nitrogen fixation is the process of reducing atmospheric molecular nitrogen to ammonia, a biologically useful reduced form incorporated into amino acids and other vital compounds. The ability of fixing atmospheric nitrogen by the nitrogenase enzyme complex is present in restricted prokaryotes (diazotrophs). The other reduction pathways are assimilatory nitrate reduction and dissimilatory nitrate reduction both for conversion to ammonia, and denitrification. Denitrification is a respiration in which nitrate or nitrite is reduced as a terminal electron acceptor under low oxygen or anoxic conditions, producing gaseous nitrogen compounds (N2, NO and N2O) to the atmosphere. The two oxidation pathways are nitrification and anaerobic ammonium oxidation (anammox). Nitrification is the oxidation of ammonia (NH3) with oxygen into nitrite followed by the oxidation of nitrite into nitrate. The first step is performed by ammonia-oxidizing microorganisms (e.g., Nitrosomonas and Nitrosococcus) and the second step by nitrite-oxidizing microorganisms (e.g., Nitrobacter). Anammox is a biochemical process of oxidizing ammonium (NH4+) into dinitrogen gas (N2) using nitrite as an electron acceptor. It occurs in the anammoxosome, a membrane bound compartment inside the cytoplasm, of anammox bacteria (e.g., Planctomycetes).

Reactions:
* Carbamoyl phosphate => Carbamate. ATP + Carbamate <=> ADP + Carbamoyl phosphate (R01395, EC 2.7.2.2). Catalysed by carbamate kinase: BPP43_11550.
* Ammonia => L-Glutamine. ATP + L-Glutamate + Ammonia <=> ADP + Orthophosphate + L-Glutamine (R00253, EC 6.3.1.2). Catalysed by glutamine synthetase: BPP43_02655.
* L-Glutamate <=> Ammonia. L-Glutamate + NADP+ + H2O <=> 2-Oxoglutarate + Ammonia + NADPH + H+ (R00248, EC 1.4.1.13, 1.4.1.4). Catalysed by glutamate dehydrogenase (NADP+): BPP43_08550; glutamate synthase (NADPH) small chain: BPP43_00800.
* L-Glutamine => L-Glutamate. 2 L-Glutamate + NADP+ <=> L-Glutamine + 2-Oxoglutarate + NADPH + H+ (R00114, EC 1.4.1.13). Catalysed by glutamate synthase (NADPH) small chain: BPP43_00800.
